Vitamin B6 metabolism in Thermodesulfobium narugense DSM 14796
Subsystem of KBase model GCF_000212395.1, a genome-scale metabolic model of Thermodesulfobium narugense DSM 14796. It holds 5 reactions and 5 genes.
The model file names no subsystems; reactions are grouped by the subsystem or pathway that their identifiers have in BiGG, VMH, KEGG or MetaCyc, so a group may be only a fragment of its pathway.

1. pyridoxine 5'-phosphate synthase (rxn04070_c0), EC 2.6.99.2
   1-deoxy-D-xylulose5-phosphate + 3-Amino-2-oxopropyl phosphate -> 2 H2O + Phosphate + H+ + Pyridoxine phosphate  (cytosol)
   Genes: THENA_RS04005
   KEGG R05838

2. D-erythrose 4-phosphate:NAD+ oxidoreductase (rxn01331_c0), EC 1.2.1.72
   H2O + NAD + D-Erythrose4-phosphate -> NADH + 2 H+ + 4-Phosphoerythronate  (cytosol)
   Genes: THENA_RS02155 and THENA_RS08325
   KEGG R01825

3. NAD-dependent threonine 4-phosphate dehydrogenase (rxn03951_c0), EC 1.1.1.262
   NAD + 4-(Phosphonooxy)-threonine <-> NADH + H+ + 2-Amino-3-oxo-4-phosphonooxybutyrate  (cytosol)
   Genes: THENA_RS06215
   KEGG R05681

4. O-Phospho-4-hydroxy-L-threonine phospho-lyase (adding water) (rxn03446_c0), EC 4.2.3.1
   H2O + 4-(Phosphonooxy)-threonine -> Phosphate + 4-Hydroxy-L-threonine  (cytosol)
   Genes: THENA_RS04610
   KEGG R05086

5. Pyridoxal 5-phosphate synthase (rxn05144_c0)
   L-Glutamine + Glyceraldehyde3-phosphate + D-Ribulose5-phosphate -> 3 H2O + Phosphate + Pyridoxal phosphate + L-Glutamate + H+  (cytosol)

Genes: THENA_RS04005, THENA_RS02155, THENA_RS08325, THENA_RS06215, THENA_RS04610